Alcanivorax-pacificus (paromita98/RECONSTRUCTION-OF-GENOME-SCALE-METABOLIC-MODEL): phospholipid remodeling (phosphatidate, yeast)
Organism: Isoalcanivorax pacificus
42 reactions and 1 gene.

reaction | equation | compartment | EC | gene rule | PMID
Phosphatidylcholine 2-acylhydrolase | H2O + Lecithin <=> H+ + Carboxylic acid + 2-Lysolecithin | cytosol | 3.1.1.4 | - | -
Plasmenylethanolamine 2-acylhydrolase | H2O + Plasmenylethanolamine <=> H+ + Carboxylic acid + 1-Alkenylglycerophosphoethanolamine | cytosol | 3.1.1.4 | - | -
Plasmanylcholine 2-acylhydrolase | H2O + 1-Radyl-2-acyl-sn-glycero-3-phosphocholine <=> H+ + Carboxylic acid + 1-Alkyl-sn-glycero-3-phosphocholine | cytosol | 3.1.1.4 | - | -
Plasmenylcholine 2-acylhydrolase | H2O + Plasmenylcholine <=> H+ + Carboxylic acid + 1-Alkenylglycerophosphocholine | cytosol | 3.1.1.4 | - | -
Plasmenylcholine 2-acylhydrolase | H2O + Plasmenylcholine <=> H+ + 1-Alkenylglycerophosphocholine + Alkanate | cytosol | 3.1.1.4 | - | -
Acyl-CoA:2-acyl-sn-glycerol-3-phosphate O-acyltransferase | Acyl-CoA + 2-Acyl-sn-glycerol 3-phosphate => H+ + CoA + 1,2-diacyl-sn-glycerol 3-phosphate | cytosol | 2.3.1.51 | NZ_CP004387_1_8417_7716 | -
Phospholipase A2 (phosphatidylethanolamine, n-C12:0) (periplasm) | H2O + phosphatidylethanolamine didodecanoyl => H+ + ddca + 1-Acyl-sn-glycero-3-phosphoethanolamine dodecanoyl | cytosol | 3.1.1.4 | - | -
Phospholipase A2 (phosphatidylethanolamine, n-C14:0) (periplasm) | H2O + phosphatidylethanolamine ditetradecanoyl => H+ + Myristic acid + 1-Acyl-sn-glycero-3-phosphoethanolamine tetradecanoyl | cytosol | 3.1.1.4 | - | -
Phospholipase A2 (phosphatidylethanolamine, n-C14:1) (periplasm) | H2O + phosphatidylethanolamine ditetradec-7-enoyl => H+ + tetradecenoate + 1-Acyl-sn-glycero-3-phosphoethanolamine tetradec-7-enoyl | cytosol | 3.1.1.4 | - | -
Phospholipase A2 (phosphatidylethanolamine, n-C16:0) (periplasm) | H2O + phosphatidylethanolamine dihexadecanoyl => H+ + Palmitate + 1-Acyl-sn-glycero-3-phosphoethanolamine hexadecanoyl | cytosol | 3.1.1.4 | - | -
Phospholipase A2 (phosphatidylethanolamine, n-C16:1) (periplasm) | H2O + phosphatidylethanolamine dihexadec-9enoyl => H+ + hexadecenoate + 1-Acyl-sn-glycero-3-phosphoethanolamine hexadec-9-enoyl | cytosol | 3.1.1.4 | - | -
Phospholipase A2 (phosphatidylethanolamine, n-C18:1) (periplasm) | H2O + phosphatidylethanolamine dioctadec-11-enoyl => H+ + octadecenoate + L-2-Lysophosphatidylethanolamine | cytosol | 3.1.1.4 | - | -
Phospholipase A2 (phosphatidylglycerol, n-C12:0) (periplasm) | H2O + Phosphatidylglycerol didodecanoyl => H+ + ddca + 1-Acyl-sn-glycero-3-phosphoglycerol dodecanoyl | cytosol | 3.1.1.4 | - | -
Phospholipase A2 (phosphatidylglycerol, n-C14:0) (periplasm) | H2O + Phosphatidylglycerol ditetradecanoyl => H+ + Myristic acid + 1-Acyl-sn-glycero-3-phosphoglycerol tetradecanoyl | cytosol | 3.1.1.4 | - | -
Phospholipase A2 (phosphatidylglycerol, n-C14:1) (periplasm) | H2O + Phosphatidylglycerol ditetradec-7-enoyl => H+ + tetradecenoate + 1-Acyl-sn-glycero-3-phosphoglycerol tetradec-7-enoyl | cytosol | 3.1.1.4 | - | -
Phospholipase A2 (phosphatidylglycerol, n-C16:0) (periplasm) | H2O + Phosphatidylglycerol dihexadecanoyl => H+ + Palmitate + 1-Acyl-sn-glycero-3-phosphoglycerol hexadecanoyl | cytosol | 3.1.1.4 | - | -
Phospholipase A2 (phosphatidylglycerol, n-C16:1) (periplasm) | H2O + Phosphatidylglycerol dihexadec-9-enoyl => H+ + hexadecenoate + 1-Acyl-sn-glycero-3-phosphoglycerol hexadec-9-enoyl | cytosol | 3.1.1.4 | - | -
Phospholipase A2 (phosphatidylglycerol, n-C18:0) (periplasm) | H2O + Phosphatidylglycerol dioctadecanoyl => H+ + ocdca + 1-Acyl-sn-glycero-3-phosphoglycerol octadecanoyl | cytosol | 3.1.1.4 | - | -
Phospholipase A2 (phosphatidylglycerol, n-C18:1) (periplasm) | H2O + Phosphatidylglycerol dioctadec-11-enoyl => H+ + octadecenoate + 1-Acyl-sn-glycero-3-phosphoglycerol octadec-11-enoyl | cytosol | 3.1.1.4 | - | -
isoheptadecanoyl-1-acylglycerol-3-phosphate O-acyltransferase | fa11coa + 1-isoheptadecanoyl-sn-glycerol 3-phosphate => H+ + CoA + 1,2-diisoheptadecanoyl-sn-glycerol 3-phosphate | cytosol | 2.3.1.51 | NZ_CP004387_1_8417_7716 | -
anteisoheptadecanoyl-1-acylglycerol-3-phosphate O-acyltransferase | fa12coa + 1-anteisoheptadecanoyl-sn-glycerol 3-phosphate => H+ + CoA + 1,2-dianteisoheptadecanoyl-sn-glycerol 3-phosphate | cytosol | 2.3.1.51 | NZ_CP004387_1_8417_7716 | -
isotetradecanoyl-1-acylglycerol-3-phosphate O-acyltransferase | fa1coa + 1-isotetradecanoyl-sn-glycerol 3-phosphate => H+ + CoA + 1,2-diisotetradecanoyl-sn-glycerol 3-phosphate | cytosol | 2.3.1.51 | NZ_CP004387_1_8417_7716 | -
isopentadecanoyl-1-acylglycerol-3-phosphate O-acyltransferase | fa3coa + 1-isopentadecanoyl-sn-glycerol 3-phosphate => H+ + CoA + 1,2-diisopentadecanoyl-sn-glycerol 3-phosphate | cytosol | 2.3.1.51 | NZ_CP004387_1_8417_7716 | -
anteisopentadecanoyl-1-acylglycerol-3-phosphate O-acyltransferase | fa4coa + 1-anteisopentadecanoyl-sn-glycerol 3-phosphate => H+ + CoA + 1,2-dianteisopentadecanoyl-sn-glycerol 3-phosphate | cytosol | 2.3.1.51 | NZ_CP004387_1_8417_7716 | -
isohexadecanoyl-1-acylglycerol-3-phosphate O-acyltransferase | fa6coa + 1-isohexadecanoyl-sn-glycerol 3-phosphate => H+ + CoA + 1,2-diisohexadecanoyl-sn-glycerol 3-phosphate | cytosol | 2.3.1.51 | NZ_CP004387_1_8417_7716 | -
1-tetradecanoyl-sn-glycerol 3-phosphate O-acyltransferase (n-C12:0) | H+ + Dodecanoyl-ACP + 1-dodecanoyl-sn-glycerol 3-phosphate => ACP + 1,2-didodecanoyl-sn-glycerol 3-phosphate | cytosol | 2.3.1.51 | NZ_CP004387_1_8417_7716 | -
1-tetradecanoyl-sn-glycerol 3-phosphate O-acyltransferase (n-C14:0) | H+ + Myristoyl-ACP + 1-tetradecanoyl-sn-glycerol 3-phosphate <=> ACP + 1,2-ditetradecanoyl-sn-glycerol 3-phosphate | cytosol | 2.3.1.51 | NZ_CP004387_1_8417_7716 | -
Phospholipase A2 (phosphatidate, n-C14:0) (periplasm) | H2O + 1,2-ditetradecanoyl-sn-glycerol 3-phosphate => 2 H+ + Myristic acid + 1-tetradecanoyl-sn-glycerol 3-phosphate | cytosol | 3.1.1.4 | - | -
myristoyl-1-acylglycerol-3-phosphate O-acyltransferase | H+ + Myristoyl-CoA + 1-tetradecanoyl-sn-glycerol 3-phosphate => CoA + 1,2-ditetradecanoyl-sn-glycerol 3-phosphate | cytosol | 2.3.1.51 | NZ_CP004387_1_8417_7716 | -
Phospholipase A2 (phosphatidate, n-C12:0) (periplasm) | H2O + 1,2-didodecanoyl-sn-glycerol 3-phosphate => 2 H+ + ddca + 1-dodecanoyl-sn-glycerol 3-phosphate | cytosol | 3.1.1.4 | - | -
1-tetradec-7-enoyl-sn-glycerol 3-phosphate O-acyltransferase (n-C14:1) | Tetradecenoyl-ACP + 1-tetradec-7-enoyl-sn-glycerol 3-phosphate => ACP + 1,2-ditetradec-7-enoyl-sn-glycerol 3-phosphate | cytosol | 2.3.1.51 | NZ_CP004387_1_8417_7716 | -
Phospholipase A2 (phosphatidate, n-C14:1) (periplasm) | H2O + 1,2-ditetradec-7-enoyl-sn-glycerol 3-phosphate => H+ + 1-tetradec-7-enoyl-sn-glycerol 3-phosphate + tetradecenoate | cytosol | 3.1.1.4 | - | -
1-hexadecanoyl-sn-glycerol 3-phosphate O-acyltransferase (n-C16:0) | Palmitoyl-ACP + 1-hexadecanoyl-sn-glycerol 3-phosphate => ACP + 1,2-dihexadecanoyl-sn-glycerol 3-phosphate | cytosol | 2.3.1.51 | NZ_CP004387_1_8417_7716 | -
Phospholipase A2 (phosphatidate, n-C16:0) (periplasm) | H2O + 1,2-dihexadecanoyl-sn-glycerol 3-phosphate => H+ + Palmitate + 1-hexadecanoyl-sn-glycerol 3-phosphate | cytosol | 3.1.1.4 | - | -
palmitoyl-1-acylglycerol-3-phosphate O-acyltransferase | Palmitoyl-CoA + 1-hexadecanoyl-sn-glycerol 3-phosphate => CoA + 1,2-dihexadecanoyl-sn-glycerol 3-phosphate | cytosol | 2.3.1.51 | NZ_CP004387_1_8417_7716 | -
1-hexadec-7-enoyl-sn-glycerol 3-phosphate O-acyltransferase (n-C16:1) | Hexadecenoyl-ACP + 1-hexadec-9-enoyl-sn-glycerol 3-phosphate => ACP + 1,2-dihexadec-9-enoyl-sn-glycerol 3-phosphate | cytosol | 2.3.1.51 | NZ_CP004387_1_8417_7716 | -
Phospholipase A2 (phosphatidate, n-C16:1) (periplasm) | H2O + 1,2-dihexadec-9-enoyl-sn-glycerol 3-phosphate => H+ + 1-hexadec-9-enoyl-sn-glycerol 3-phosphate + hexadecenoate | cytosol | 3.1.1.4 | - | -
1-octadecanoyl-sn-glycerol 3-phosphate O-acyltransferase (n-C18:0) | H+ + Octadecanoyl-ACP + 1-octadecanoyl-sn-glycerol 3-phosphate => ACP + 1,2-dioctadecanoyl-sn-glycerol 3-phosphate | cytosol | 2.3.1.51 | NZ_CP004387_1_8417_7716 | -
Phospholipase A2 (phosphatidate, n-C18:0) (periplasm) | H2O + 1,2-dioctadecanoyl-sn-glycerol 3-phosphate => 2 H+ + 1-octadecanoyl-sn-glycerol 3-phosphate + ocdca | cytosol | 3.1.1.4 | - | -
stearoyl-1-acylglycerol-3-phosphate O-acyltransferase | H+ + strcoa + 1-octadecanoyl-sn-glycerol 3-phosphate => CoA + 1,2-dioctadecanoyl-sn-glycerol 3-phosphate | cytosol | 2.3.1.51 | NZ_CP004387_1_8417_7716 | -
1-octadec-7-enoyl-sn-glycerol 3-phosphate O-acyltransferase (n-C18:1) | Octadecenoyl-ACP + 1-octadec-11-enoyl-sn-glycerol 3-phosphate => ACP + 1,2-dioctadec-11-enoyl-sn-glycerol 3-phosphate | cytosol | 2.3.1.51 | NZ_CP004387_1_8417_7716 | -
Phospholipase A2 (phosphatidate, n-C18:1) (periplasm) | H2O + 1,2-dioctadec-11-enoyl-sn-glycerol 3-phosphate => H+ + 1-octadec-11-enoyl-sn-glycerol 3-phosphate + octadecenoate | cytosol | 3.1.1.4 | - | -